ATP biosynthesis in an organism or community that the file does not name
Subsystem of SGB_006 (petemeng/metagenomics-best-practices), a genome-scale metabolic model of an organism or community that the file does not name. It holds 3 reactions and 3 genes.

reaction | equation | compartment | EC | gene rule | PMID
rxn00062_c0: ATP phosphohydrolase (protein-secreting) | H2O + ATP → Phosphate + H+ + ADP | cytosol | 7.1.2.2 | SGB_006__k141_19014_5 or SGB_006__k141_14579_5 or SGB_006__k141_47639_6 | -
rxn08173_c0: F(1)-ATPase | Phosphate [cytosol] + ADP [cytosol] + 4 H+ [extracellular space] → H2O [cytosol] + 3 H+ [cytosol] + ATP [cytosol] | several | 7.1.2.2 | SGB_006__k141_19014_5 | -
rxn13766_c0: ATP synthase (three protons for one ATP) | H2O [cytosol] + 2 H+ [cytosol] + ATP [cytosol] → Phosphate [cytosol] + ADP [cytosol] + 3 H+ [extracellular space] | several | 7.1.2.2 | SGB_006__k141_19014_5 | -

Genes: SGB_006__k141_19014_5, SGB_006__k141_14579_5, SGB_006__k141_47639_6